One subsystem of filtered-Reactions.tbl (DriesClose/Validation-PaRMMoSaHN), a genome-scale metabolic model of an organism or community that the file does not name: 5 reactions and 7 genes.

1. hydrogen-carbonate:L-glutamine amido-ligase (ADP-forming, carbamate-phosphorylating), EC 6.3.5.5, 2.7.2.9
   H2O + 2 ATP + L-Glutamine + H2CO3 -> Phosphate + 2 H+ + 2 ADP + L-Glutamate + Carbamoylphosphate  (cytosol)
   Genes: EABAIN_07310 and EABAIN_08630

2. Carbamoyl-phosphate:L-ornithine carbamoyltransferase, EC 2.1.3.3
   Carbamoylphosphate + Ornithine -> Phosphate + H+ + Citrulline  (cytosol)
   Genes: EABAIN_04330 or EABAIN_09205 or EABAIN_11300

3. L-Citrulline:L-aspartate ligase (AMP-forming), EC 6.3.4.5
   ATP + Citrulline + L-Aspartate -> PPi + 2 H+ + AMP + L-Argininosuccinate  (cytosol)
   Genes: EABAIN_00530

4. 2-(Nomega-L-arginino)succinate arginine-lyase (fumarate-forming), EC 4.3.2.1
   L-Argininosuccinate <-> L-Arginine + Fumarate  (cytosol)
   Genes: EABAIN_00535

5. rxn07456, EC 6.3.5.5, 2.7.2.9
   2 ATP + H2CO3 + NH3 -> Phosphate + 2 H+ + 2 ADP + Carbamoylphosphate  (cytosol)
   Genes: EABAIN_07310 and EABAIN_08630

Subsystem: L-arginine biosynthesis IV (archaebacteria)